modelPP_HSA (edkerk/pcSecYeastSpecies): Transport, mitochondria
Organism: Komagataella phaffii GS115
3 reactions.
The model file names no subsystems; reactions are grouped by the subsystem or pathway that their identifiers have in BiGG, VMH, KEGG or MetaCyc, so a group may be only a fragment of its pathway.

reaction | equation | compartment | EC | gene rule | PMID
4-Methyl-2-oxopentanoate transport into mitochondria | 4-Methyl-2-oxopentanoate [cytoplasm] ⇌ 4-Methyl-2-oxopentanoate [mitochondrion] | several | - | - | -
5,10-methenyltetrahydrofolate mitochondrial permease | 5,10-Methenyltetrahydrofolate [cytoplasm] → 5,10-Methenyltetrahydrofolate [mitochondrion] | several | - | - | - Closed in the default model.
Acetyl-CoA mitochondrial permease | Acetyl-CoA [mitochondrion] → Acetyl-CoA [cytoplasm] | several | - | - | - Closed in the default model.